Zeatin biosynthesis in Salmonella paratyphi B (strain ATCC BAA-1250 / SPB7)
Subsystem of Path2Models BMID000000142156, a genome-scale metabolic model of Salmonella paratyphi B (strain ATCC BAA-1250 / SPB7). It holds 1 reaction and 1 gene.
The model assigns no subsystems; reactions are grouped by the KEGG pathway of their KEGG reaction, so a group may be only a fragment of its pathway. Arrows are two-way because the pipeline did not curate directions.

1. delta2-isopentenyl-diphosphate:tRNA isopentenyltransferase, EC 2.5.1.75, 2.5.1.8
   Dimethylallyl diphosphate + polynucleotide <-> diphosphate(3-) + tRNA containing 6-isopentenyladenosine  (intracellular)
   Genes: SPAB_05493
   KEGG R01122